# Cardiolipin Biosynthesis CL(8:0/8:0/16:0/19:0) (SMP0288468)

Organism: Homo sapiens
Category: Metabolite Pathway / Metabolic

## Reactions among these elements
1. Dihydroxyacetone phosphate + NADH => Glycerol 3-phosphate + NAD; enzyme: Glycerol-3-phosphate dehydrogenase [NAD(+)], cytoplasmic (GPD1)
2. Octanoyl-CoA + Glycerol 3-phosphate => Coenzyme A + LysoPA(8:0/0:0); enzyme: Glycerol-3-phosphate acyltransferase (GPAM)
3. LysoPA(8:0/0:0) + Octanoyl-CoA => Coenzyme A + PA(8:0/8:0); enzyme: 1-Acyl-sn-glycerol-3-phosphate acyltransferase epsilon

## Proteins
Glycerol-3-phosphate dehydrogenase [NAD(+)], cytoplasmic (GPD1, P21695); 1-Acyl-sn-glycerol-3-phosphate acyltransferase epsilon (AGPAT5, Q9NUQ2); Phosphatidate cytidylyltransferase 2 (CDS2, O95674); CDP-diacylglycerol--glycerol-3-phosphate 3-phosphatidyltransferase, mitochondrial (PGS1, Q32NB8); Phosphatidylglycerophosphatase and protein-tyrosine phosphatase 1 (PTPMT1, Q8WUK0); Cardiolipin synthase (CRLS1, Q9UJA2); Glycerol-3-phosphate acyltransferase

## Genes in the diagram
GPAM

## Metabolites
Coenzyme A; Cytidine monophosphate; Cytidine triphosphate; Dihydroxyacetone phosphate; Glycerol 3-phosphate; Hydrogen Ion; LysoPA(8:0/0:0); NAD; NADH; Octanoyl-CoA; PA(8:0/8:0); PG(16:0/16:0); Phosphate; Pyrophosphate; Water

## Description
Cardiolipin (CL) is an important component of the inner mitochondrial membrane where it constitutes about 20% of the total lipid composition. It is essential for the optimal function of numerous enzymes that are involved in mitochondrial energy metabolism (Wikipedia). Cardiolipin biosynthesis occurs mainly in the mitochondria, but there also exists an alternative synthesis route for CDP-diacylglycerol that takes place in the endoplasmic reticulum. This second route may supplement this pathway. All membrane-localized enzymes are coloured dark green in the image. First, dihydroxyacetone phosphate (or glycerone phosphate) from glycolysis is used by the cytosolic enzyme glycerol-3-phosphate dehydrogenase [NAD(+)] to synthesize sn-glycerol 3-phosphate. Second, the mitochondrial outer membrane enzyme glycerol-3-phosphate acyltransferase esterifies an acyl-group to the sn-1 position of sn-glycerol 3-phosphate to form 1-acyl-sn-glycerol 3-phosphate (lysophosphatidic acid or LPA). Third, the enzyme 1-acyl-sn-glycerol-3-phosphate acyltransferase converts LPA into phosphatidic acid (PA or 1,2-diacyl-sn-glycerol 3-phosphate) by esterifying an acyl-group to the sn-2 position of the glycerol backbone. PA is then transferred to the inner mitochondrial membrane to continue cardiolipin synthesis. Fourth, magnesium-dependent phosphatidate cytidylyltransferase catalyzes the conversion of PA into CDP-diacylglycerol. Fifth, CDP-diacylglycerol--glycerol-3-phosphate 3-phosphatidyltransferase synthesizes phosphatidylglycerophosphate (PGP). Sixth, phosphatidylglycerophosphatase and protein-tyrosine phosphatase dephosphorylates PGP to form phosphatidylglycerol (PG). Last, cardiolipin synthase catalyzes the synthesis of cardiolipin by transferring a phosphatidyl group from a second CDP-diacylglycerol to PG. It requires a divalent metal cation cofactor.

## References
PMID 16678169, PMID 21173190, PMID 22409430, PMID 18238778, PMID 16460752, PMID 24549054, PMID 7772607, PMID 14702039, PMID 17974005